A KEGG organism pathway
Organism: Sphingopyxis macrogoltabida EY-1 (Prokaryotes > Bacteria > Alphaproteobacteria > Sphingopyxis)
The steps and any description are KEGG's general ones. This genome's genes are matched to them by orthology.

## Reactions
- 5-Oxopentanoate <=> Glutarate. 5-Oxopentanoate + NAD+ + H2O <=> Glutarate + NADH + H+ (R02401, EC 1.2.1.20). Catalysed by succinate-semialdehyde dehydrogenase / glutarate-semialdehyde dehydrogenase: AN936_01800.
- Glutarate => Glutaryl-CoA. Glutarate + Succinyl-CoA <=> Glutaryl-CoA + Succinate (R13035, EC 2.8.3.-). Catalysed by glutaryl-CoA transferase: AN936_20325.
- Glutaryl-CoA => Crotonoyl-CoA. Glutaryl-CoA + Electron-transferring flavoprotein <=> Crotonoyl-CoA + Reduced electron-transferring flavoprotein + CO2 (R02488, EC 1.3.8.6). Catalysed by glutaryl-CoA dehydrogenase: AN936_20330.
- Crotonoyl-CoA => (S)-3-Hydroxybutanoyl-CoA. (S)-3-Hydroxybutanoyl-CoA <=> Crotonoyl-CoA + H2O (R03026, EC 4.2.1.17). Catalysed by enoyl-CoA hydratase: AN936_19305.
- Acetoacetyl-CoA => Acetyl-CoA. 2 Acetyl-CoA <=> CoA + Acetoacetyl-CoA (R00238, EC 2.3.1.9). Catalysed by acetyl-CoA C-acetyltransferase: AN936_02065, AN936_02115, AN936_06920, AN936_07995, AN936_12010, AN936_12015, AN936_15200, AN936_15700, AN936_15835, AN936_15980.
- Delta1-Piperideine-2-carboxylate => L-Pipecolate. L-Pipecolate + NADP+ <=> Delta1-Piperideine-2-carboxylate + NADPH + H+ (R02203, EC 1.5.1.21). Catalysed by delta1-piperideine-2-carboxylate reductase: AN936_21730.
- L-Pipecolate => (S)-2,3,4,5-Tetrahydropyridine-2-carboxylate. (S)-2,3,4,5-Tetrahydropyridine-2-carboxylate <=> L-Pipecolate (R08414). Catalysed by L-pipecolate oxidase: AN936_12785.
- L-2-Aminoadipate 6-semialdehyde <=> L-2-Aminoadipate (R13037). Catalysed by L-aminoadipate-semialdehyde dehydrogenase: AN936_12780.
- [Dihydrolipoyllysine-residue succinyltransferase] S-glutaryldihydrolipoyllysine => Glutaryl-CoA. Glutaryl-CoA + Enzyme N6-(dihydrolipoyl)lysine <=> CoA + [Dihydrolipoyllysine-residue succinyltransferase] S-glutaryldihydrolipoyllysine (R02571, EC 2.3.1.61). Catalysed by 2-oxoglutarate dehydrogenase E2 component (dihydrolipoamide succinyltransferase): AN936_01345.
- Enzyme N6-(dihydrolipoyl)lysine => Enzyme N6-(lipoyl)lysine. Enzyme N6-(dihydrolipoyl)lysine + NAD+ <=> Enzyme N6-(lipoyl)lysine + NADH + H+ (R07618, EC 1.8.1.4). Catalysed by dihydrolipoyl dehydrogenase: AN936_01355, AN936_07940.
- 4-Trimethylammoniobutanal => 4-Trimethylammoniobutanoate. 4-Trimethylammoniobutanal + NAD+ + H2O <=> 4-Trimethylammoniobutanoate + NADH + H+ (R03283, EC 1.2.1.3). Catalysed by aldehyde dehydrogenase (NAD+): AN936_08155, AN936_08315, AN936_13240, AN936_13265, AN936_15245, AN936_16320.

The pathway described above: Lysine degradation - Sphingopyxis macrogoltabida EY-1
KEGG pathway smag00310
Class: Metabolism > Amino acid metabolism
